# Degradation of aromatic compounds - Microbulbifer sp. CNSA002
KEGG pathway mcns01220
Organism: Microbulbifer sp. CNSA002 (Prokaryotes > Bacteria > other Gammaproteobacteria > Microbulbifer)
The steps and any description are KEGG's general ones. This genome's genes are matched to them by orthology.
Only part of this genome's gene assignments is listed here.
Class: Pathway map

Microorganisms are known to be capable of degrading diverse chemical substances including man-made chemicals in the environment that are mostly aromatic compounds. This diagram illustrates combination patterns of reaction modules for biodegradation of aromatic compounds, consisting of three main types of ring dihydroxylation modules, followed by meta- or ortho-cleavage modules, together with an optional preprocessing module for converting methyl group to carboxyl group on the aromatic ring.

## Reactions
* 5-Carboxymethyl-2-hydroxymuconate <=> 5-Carboxy-2-oxohept-3-enedioate (R04379, EC 5.3.3.10). Catalysed by 5-carboxymethyl-2-hydroxymuconate isomerase: ACG1BZ_10185, ACG1BZ_17540.
* 3-Carboxy-cis,cis-muconate => 2-Carboxy-2,5-dihydro-5-oxofuran-2-acetate. 2-Carboxy-2,5-dihydro-5-oxofuran-2-acetate <=> 3-Carboxy-cis,cis-muconate (R03307, EC 5.5.1.2). Catalysed by 3-carboxy-cis,cis-muconate cycloisomerase: ACG1BZ_06745.
* Phenol => 4-Hydroxybenzoate. 4-Hydroxybenzoate <=> Phenol + CO2 (R01238, EC 4.1.1.61). Catalysed by flavin prenyltransferase: ACG1BZ_18800.
* epsilon-Caprolactone => 6-Hydroxyhexanoic acid. epsilon-Caprolactone + H2O <=> 6-Hydroxyhexanoic acid (R03751, EC 3.1.1.17). Catalysed by gluconolactonase: ACG1BZ_09195, ACG1BZ_12545, ACG1BZ_12580.
* 1-Hydroxymethylnaphthalene => 1-Naphthaldehyde. 1-Hydroxymethylnaphthalene + NAD+ <=> 1-Naphthaldehyde + NADH + H+ (R06917, EC 1.1.1.1). Catalysed by S-(hydroxymethyl)glutathione dehydrogenase / alcohol dehydrogenase: ACG1BZ_12495, ACG1BZ_19950.
* (2-Naphthyl)methanol => 2-Naphthaldehyde. (2-Naphthyl)methanol + NAD+ <=> 2-Naphthaldehyde + NADH + H+ (R06927, EC 1.1.1.1). Catalysed by S-(hydroxymethyl)glutathione dehydrogenase / alcohol dehydrogenase: ACG1BZ_12495, ACG1BZ_19950.
